One subsystem of The Consensus Genome-Scale Metabolic Model of Yeast (hongzhonglu/digital_cell_course), a genome-scale metabolic model of Saccharomyces cerevisiae S288C: 9 reactions and 7 genes.

- 2-hexaprenyl-6-methoxyphenol + oxygen → 2-hexaprenyl-6-methoxy-1,4-benzoquinone + H2O in the mitochondrion. 2-hexaprenyl-6-methoxyphenol monooxygenase (EC 1.14.13.-, 2.1.1.114, 2.1.1.201, 2.1.1.64, 2.7.-.-), encoded by COQ4 [YDR204W] and COQ6 [YGR255C] and COQ9 [YLR201C] and COQ5 [YML110C] and COQ3 [YOL096C] and CAT5 [YOR125C]. PMID 15792955.
- 2-hexaprenyl-6-methoxy-1,4-benzoquinone + S-adenosyl-L-methionine → 2-hexaprenyl-6-methoxy-3-methyl-1,4-benzoquinone + H+ + S-adenosyl-L-homocysteine in the mitochondrion. 2-hexaprenyl-6-methoxy-1,4-benzoquinone methyltransferase (EC 1.14.13.-, 2.1.1.114, 2.1.1.201, 2.1.1.64, 2.7.-.-), encoded by COQ4 [YDR204W] and COQ6 [YGR255C] and COQ9 [YLR201C] and COQ5 [YML110C] and COQ3 [YOL096C] and CAT5 [YOR125C]. PMID 15792955.
- 2-hexaprenyl-6-methoxy-3-methyl-1,4-benzoquinone + H+ + NADH + oxygen → 2-hexaprenyl-5-hydroxy-6-methoxy-3-methyl-1,4-benzoquinone + H2O + NAD in the mitochondrion. quinone oxidoreductase (EC 1.14.13.-, 2.1.1.114, 2.1.1.201, 2.1.1.64, 2.7.-.-), encoded by COQ4 [YDR204W] and COQ6 [YGR255C] and COQ9 [YLR201C] and COQ5 [YML110C] and COQ3 [YOL096C] and CAT5 [YOR125C].
- 2-hexaprenyl-5-hydroxy-6-methoxy-3-methyl-1,4-benzoquinone + H+ + S-adenosyl-L-methionine → S-adenosyl-L-homocysteine + ubiquinol-6 in the mitochondrion. hexaprenyldihydroxybenzoate methyltransferase (EC 1.14.13.-, 2.1.1.114, 2.1.1.201, 2.1.1.64, 2.7.-.-), encoded by COQ4 [YDR204W] and COQ6 [YGR255C] and COQ9 [YLR201C] and COQ5 [YML110C] and COQ3 [YOL096C] and CAT5 [YOR125C].
- 4-hydroxybenzoyl-CoA + H2O → 4-hydroxybenzoate + coenzyme A + H+ in the mitochondrion. 4-hydroxybenzoate formation, no gene assigned. PMID 11583838.
- geranylgeranyl diphosphate + isopentenyl diphosphate → diphosphate + pentaprenyl diphosphate in the cytoplasm. geranylgeranyltranstransferase, no gene assigned. PMID 15792955.
- 3-hexaprenyl-4,5-dihydroxybenzoic acid + S-adenosyl-L-methionine → 3-hexaprenyl-4-hydroxy-5-methoxybenzoic acid + H+ + S-adenosyl-L-homocysteine in the mitochondrion. S-adenosyl-L-methionine:3-hexaprenyl-4,5-dihydroxylate O-methyltransferase (EC 1.14.13.-, 2.1.1.114, 2.1.1.201, 2.1.1.64, 2.7.-.-), encoded by COQ4 [YDR204W] and COQ6 [YGR255C] and COQ9 [YLR201C] and COQ5 [YML110C] and COQ3 [YOL096C] and CAT5 [YOR125C]. PMID 15792955.
- chorismate → 4-hydroxybenzoate + pyruvate in the cytoplasm. chorismate pyruvate lyase, no gene assigned.
- H+ + NADPH + 2 quinone ⇌ NADP(+) + 2 1,4-benzosemiquinone in the cytoplasm. NADPH2:quinone oxidoreductase (EC 1.6.5.5), encoded by ZTA1 [YBR046C]. added after new annotation (PR #142)

Subsystem: Ubiquinone and other terpenoid-quinone biosynthesis